Cardiolipin Biosynthesis CL(14:0/i-15:0/16:0/25:0) (SMP0277693)

Organism: Mus musculus
Category: Metabolite Pathway / Metabolic

Description:
Cardiolipin (CL) is an important component of the inner mitochondrial membrane where it constitutes about 20% of the total lipid composition. It is essential for the optimal function of numerous enzymes that are involved in mitochondrial energy metabolism (Wikipedia). Cardiolipin biosynthesis occurs mainly in the mitochondria, but there also exists an alternative synthesis route for CDP-diacylglycerol that takes place in the endoplasmic reticulum. This second route may supplement this pathway. All membrane-localized enzymes are coloured dark green in the image. First, dihydroxyacetone phosphate (or glycerone phosphate) from glycolysis is used by the cytosolic enzyme glycerol-3-phosphate dehydrogenase [NAD(+)] to synthesize sn-glycerol 3-phosphate. Second, the mitochondrial outer membrane enzyme glycerol-3-phosphate acyltransferase esterifies an acyl-group to the sn-1 position of sn-glycerol 3-phosphate to form 1-acyl-sn-glycerol 3-phosphate (lysophosphatidic acid or LPA). Third, the enzyme 1-acyl-sn-glycerol-3-phosphate acyltransferase converts LPA into phosphatidic acid (PA or 1,2-diacyl-sn-glycerol 3-phosphate) by esterifying an acyl-group to the sn-2 position of the glycerol backbone. PA is then transferred to the inner mitochondrial membrane to continue cardiolipin synthesis. Fourth, magnesium-dependent phosphatidate cytidylyltransferase catalyzes the conversion of PA into CDP-diacylglycerol. Fifth, CDP-diacylglycerol--glycerol-3-phosphate 3-phosphatidyltransferase synthesizes phosphatidylglycerophosphate (PGP). Sixth, phosphatidylglycerophosphatase and protein-tyrosine phosphatase dephosphorylates PGP to form phosphatidylglycerol (PG). Last, cardiolipin synthase catalyzes the synthesis of cardiolipin by transferring a phosphatidyl group from a second CDP-diacylglycerol to PG. It requires a divalent metal cation cofactor.

Reactions among these elements:
1. Dihydroxyacetone phosphate + NADH => Glycerol 3-phosphate + NAD; catalysed by Glycerol-3-phosphate dehydrogenase [NAD(+)], cytoplasmic (Gpd1)
2. Tetradecanoyl-CoA  + Glycerol 3-phosphate => Coenzyme A + LysoPA(14:0/0:0); catalysed by Glycerol-3-phosphate acyltransferase (Gpam), glycerol-3-phosphate acyltransferase

Proteins:
Glycerol-3-phosphate dehydrogenase [NAD(+)], cytoplasmic (Gpd1, P13707); Glycerol-3-phosphate dehydrogenase [NAD(+)], cytoplasmic (Gpd1, Q5DTS5); 1-Acyl-sn-glycerol-3-phosphate acyltransferase epsilon (Agpat5, Q9D1E8); 1-acyl-sn-glycerol-3-phosphate acyltransferase epsilon (Agpat5, Q8CGN6); Phosphatidate cytidylyltransferase 2 (Cds2, Q99L43); Phosphatidate cytidylyltransferase 2 (Cds2, Q6NSU1); CDP-diacylglycerol--glycerol-3-phosphate 3-phosphatidyltransferase, mitochondrial (Pgs1, Q8BHF7); CDP-diacylglycerol--glycerol-3-phosphate 3-phosphatidyltransferase, mitochondrial (Pgs1, Q8R4R7); Phosphatidylglycerophosphatase and protein-tyrosine phosphatase 1 (Ptpmt1, Q66GT5); Phosphatidylglycerophosphatase and protein-tyrosine phosphatase 1 (Ptpmt1, Q9D622); Glycerol-3-phosphate acyltransferase; Cardiolipin synthase

Genes in the diagram:
Gpam, Crls1

Metabolites:
CDP-DG(16:0/25:0); Coenzyme A; Cytidine monophosphate; Cytidine triphosphate; Dihydroxyacetone phosphate; Glycerol 3-phosphate; Hydrogen Ion; Isopentadecanoyl-CoA; LysoPA(14:0/0:0); NAD; NADH; PA(14:0/i-15:0); PG(16:0/16:0); Phosphate; Pyrophosphate; Tetradecanoyl-CoA ; Water

References:
PMID 3027100, PMID 3755721, PMID 3015943, PMID 1721057, PMID 16682971, PMID 16141072